Gut microbiome atlas model msp_0329: Butanoate metabolism
Organism: Clostridium butyricum (metagenomic species pangenome msp_0329)
11 reactions.
The model file names no subsystems; reactions are grouped by the subsystem or pathway that their identifiers have in BiGG, VMH, KEGG or MetaCyc, so a group may be only a fragment of its pathway.

- NAD + CoA + Butanal => NADH + H+ + Butyryl-CoA in the cytosol. butyraldehyde:NAD+ oxidoreductase (CoA-acetylating) (EC 1.2.1.10, 1.2.1.57), no gene assigned.
- Phosphate + H+ + Butyryl-CoA <=> CoA + Butanoylphosphate in the cytosol. Butanoyl-CoA:orthophosphate butanoyltransferase (EC 2.3.1.19), no gene assigned.
- ADP + Butanoylphosphate => ATP + H+ + Butyrate in the cytosol. ATP:butyrate 1-phosphotransferase (EC 2.7.2.7), no gene assigned.
- NADH + H+ + 4-Oxobutanoate => NAD + 4-Hydroxybutanoate in the cytosol. 4-Hydroxybutanoate:NAD+ oxidoreductase (EC 1.1.1.61), no gene assigned.
- Acetyl-CoA + 4-Hydroxybutanoate <=> Acetate + 4-Hydroxybutyryl-CoA in the cytosol. acetyl-CoA: 4-hydroxybutanoate CoA transferase (EC 2.8.3.-), no gene assigned.
- 4-Hydroxybutyryl-CoA <=> H2O + 3-Butenoyl-CoA in the cytosol. 4-hydroxybutyryl-CoA dehydratase (EC 4.2.1.120), no gene assigned.
- 3-Butenoyl-CoA <=> Crotonyl-CoA in the cytosol. Vinylacetyl-CoA delta3-delta2-isomerase (EC 5.3.3.3), no gene assigned.
- NADH + H+ + DTYL => NAD + ACTN in the cytosol. Acetoin:NAD+ oxidoreductase (EC 1.1.1.5, 1.1.1.4), no gene assigned.
- NADH + H+ + ACTN => NAD + (S,S)-2,3-Butanediol in the cytosol. (S,S)-Butane-2,3-diol:NAD+ oxidoreductase (EC 1.1.1.76), no gene assigned.
- NAD + BDOH <=> NADH + H+ + ACTN in the cytosol. (R,R)-Butane-2,3-diol:NAD+ oxidoreductase (EC 1.1.1.4), no gene assigned.
- H2O + NAD + 3-Butyn-1-al => NADH + 2 H+ + 3-Butynoate in the cytosol. 3-Butyn-1-al:NAD+ oxidoreductase (EC 1.2.1.3), no gene assigned.